Triacylglycerol Degradation TG(18:0/22:1(13Z)/22:1(13Z)) (SMP0012755, PW013618)

Organism: Arabidopsis thaliana
Category: Metabolite Pathway / Metabolic

Summary
In higher plants, the primary seed storage reserve is triacylglycerol rather than carbohydrates. Thus, triacylglycerol degradation is an important pathway from which plants obtain energy for growth. First, triacylglycerol lipase, an enzyme localized to the oil body (storage vacuole) membrane, catalyzes the conversion of a triglyceride into a 1,2-diglyceride. Second, the predicted enzyme diglyceride lipase (coloured orange in the image) is theorized to catalyze the conversion of a 1,2-diglyceride iinto a 2-acylglycerol. Third, a 2-acylglycerol is spontaneously converted into a 1-monoglyceride. Fourth, acylhydrolase catalyzes the conversion of a 1-monoglyceride into glycerol. Fifth, glycerol kinase catalyzes the conversion of glycerol into glycerol 3-phosphate. Sixth, glycerol-3-phosphate dehydrogenase (coloured dark green in the image), localized to the mitochondrial inner membrane, catalyzes the conversion of glycerol 3-phosphate into glycerone phosphate.

Reactions
1. Water + TG(18:0/22:1(13Z)/22:1(13Z)) => DG(18:0/22:1(13Z)/0:0) + Hydrogen Ion + Erucic acid; catalyst: triacylglycerol lipase (SDP1); EC 3.1.1.3
2. DG(18:0/22:1(13Z)/0:0) + Water => MG(0:0/22:1(13Z)/0:0) + Stearic acid + Hydrogen Ion; catalyst: diglyceride lipase (?); EC 3.1.1.34/3.1.1.79
3. MG(0:0/22:1(13Z)/0:0) => MG(22:1(13Z)/0:0/0:0); spontaneous
4. Water + MG(22:1(13Z)/0:0/0:0) => Glycerol + Hydrogen Ion + Erucic acid; catalyst: acylhydrolase (DSEL); EC 3.1.1.23
5. Glycerol + Adenosine triphosphate <=> Adenosine diphosphate + Hydrogen Ion + Glycerol 3-phosphate; catalyst: glycerol kinase (NHO1); EC 2.7.1.30
6. Transport: Glycerol 3-phosphate [Cytosol] => Glycerol 3-phosphate [Mitochondrial Inner Membrane]; transporter: glycerol 3-phosphate transporter (?)
7. Glycerol 3-phosphate + an electron-transfer quinone => Glycerone phosphate + electron-transfer quinol; catalyst: glycerol-3-phosphate dehydrogenase (SDP6); EC 1.1.5.3

Linked pathways
diacylglycerol and triacylglycerol biosynthesis via TG(18:0/22:1(13Z)/22:1(13Z))

Proteins
glycerol kinase (NHO1, Q9M8L4); acylhydrolase (DSEL, O49523); glycerol 3-phosphate transporter (?, Z0Z000); glycerol-3-phosphate dehydrogenase (SDP6, Q9SS48); diglyceride lipase (?, Z0Z000); triacylglycerol lipase (SDP1, Q9LZA6)

Metabolites
Adenosine diphosphate; Adenosine triphosphate; DG(18:0/22:1(13Z)/0:0); Erucic acid; Glycerol; Glycerol 3-phosphate; Glycerone phosphate; Hydrogen Ion; MG(0:0/22:1(13Z)/0:0); MG(22:1(13Z)/0:0/0:0); Stearic acid; TG(18:0/22:1(13Z)/22:1(13Z)); Water; an electron-transfer quinone; electron-transfer quinol

References
PMID 22303259, PMID 21477884, PMID 14756771, PMID 12586344, PMID 11130712, PMID 27862469, PMID 11130713